Trehalose biosynthesis in Ralstonia pseudosolanacearum GMI1000
Subsystem of Ralstonia solanacearum GMI1000 iRP1476 (SysBioInra/RBApy), a genome-scale metabolic model of Ralstonia pseudosolanacearum GMI1000. It holds 4 reactions and 4 genes.

- D Glucose 6 phosphate + UDPglucose → proton H + UDP + alpha alpha Trehalose 6 phosphate in the cytoplasm. alpha alpha trehalose phosphate synthase UDP forming (EC 2.4.1.15), encoded by RSp1105.
- Maltoheptaose → Maltooligosyltrehalose in the cytoplasm. maltooligosyltrehalose_synthase (EC 5.4.99.15), encoded by RSp0235.
- Maltooligosyltrehalose + H2O → Maltopentaose + Trehalose in the cytoplasm. maltooligosyltrehalose_trehalohydrolase (EC 3.2.1.141), encoded by RSp0237.
- Trehalose ⇌ Maltose in the cytoplasm. maltose trehalose isomerase (EC 5.4.99.16), encoded by RSp0240.

Genes: RSp1105, RSp0235, RSp0237, RSp0240